One subsystem of 699246.3 (emmamglass/ProbioticsAndWomensHealth), a genome-scale metabolic model of Mageeibacillus indolicus UPII9-5: 4 reactions and 3 genes.
The model file names no subsystems; reactions are grouped by the subsystem or pathway that their identifiers have in BiGG, VMH, KEGG or MetaCyc, so a group may be only a fragment of its pathway.
Gene identifiers with a prefix, such as clo:HMPREF0868_0685, appear to be sequence matches in KEGG and can belong to other species.

- 2-Phosphoglycolate + H2O → Glycolate + Phosphate in the cytosol. Phosphoglycolate Phosphatase, Glyoxysomal (EC 3.1.3.18), encoded by clo:HMPREF0868_0685.
- O2 + Glycolate → Glyoxalate + H2O2 in the cytosol. (S)-2-Hydroxy-Acid Oxidase (EC 1.1.3.15), encoded by bts:Btus_1991.
- 3-Oxalomalate ⇌ Oxaloacetate + Glyoxalate in the cytosol. 3-Oxalomalate Glyoxylate-Lyase (Oxaloacetate-Forming) (EC 4.1.3.13), no gene assigned.
- NAD + Formate → NADH + CO2 in the cytosol. Nad+ Oxidoreductase (EC 1.17.1.9, 1.2.1.2), encoded by tbc:A0O31_00025.

Subsystem: Glyoxylate and dicarboxylate metabolism